One subsystem of Mus musculus (SchroederLabWSU/ecMMU1868-TPS), a genome-scale metabolic model of Mus musculus: 1421 reactions and 65 genes (part 8 of 11).

- 2-hydroxy-S-ibuprofen [endoplasmic_reticulum] + 0.0117464 prot_Q3UEI8 [cytoplasm] + Uridine-5'-Diphosphate-Glucuronate [endoplasmic_reticulum] -> 2-hydroxy S-ibuprofen-glucuronide [endoplasmic_reticulum] + Uridine Diphosphate [endoplasmic_reticulum]. Glucuronidation of S-2-hydroxy ibuprofen, encoded by Ugt2b35.
- 2-hydroxy-S-ibuprofen [endoplasmic_reticulum] + 0.0113713 prot_B7ZP03 [cytoplasm] + Uridine-5'-Diphosphate-Glucuronate [endoplasmic_reticulum] -> 2-hydroxy S-ibuprofen-glucuronide [endoplasmic_reticulum] + Uridine Diphosphate [endoplasmic_reticulum]. Glucuronidation of S-2-hydroxy ibuprofen, encoded by Ugt2b36.
- 2-hydroxy-S-ibuprofen [endoplasmic_reticulum] -> 2-hydroxy-S-ibuprofen [cytoplasm]. 2HIBUP Sitr, no gene assigned.
- 2-hydroxy-S-ibuprofen [cytoplasm] -> 2-hydroxy-S-ibuprofen [endoplasmic_reticulum]. 2HIBUP Sitr (reversible), no gene assigned.
- 2-hydroxy-S-ibuprofen [cytoplasm] -> 2-hydroxy-S-ibuprofen [extracellular]. Release of S-2-hydroxy-ibuprofen into hepatic vein, no gene assigned.
- 2-hydroxy-S-ibuprofen [extracellular] -> 2-hydroxy-S-ibuprofen [cytoplasm]. Release of S-2-hydroxy-ibuprofen into hepatic vein (reversible), no gene assigned.
- 3-hydroxy S-ibuprofen-glucuronide [endoplasmic_reticulum] -> 3-hydroxy S-ibuprofen-glucuronide [cytoplasm]. 3HIBUPGLUC Sitr, no gene assigned.
- 3-hydroxy S-ibuprofen-glucuronide [cytoplasm] -> 3-hydroxy S-ibuprofen-glucuronide [endoplasmic_reticulum]. 3HIBUPGLUC Sitr (reversible), no gene assigned.
- 3-hydroxy S-ibuprofen-glucuronide [cytoplasm] -> 3-hydroxy S-ibuprofen-glucuronide [extracellular]. Release of 3-hydroxy S-ibuprofen-glucuronide into hepatic vein, no gene assigned.
- 3-hydroxy S-ibuprofen-glucuronide [extracellular] -> 3-hydroxy S-ibuprofen-glucuronide [cytoplasm]. Release of 3-hydroxy S-ibuprofen-glucuronide into hepatic vein (reversible), no gene assigned.
- 3-hydroxy R-ibuprofen [endoplasmic_reticulum] -> 3-hydroxy R-ibuprofen [cytoplasm]. 3HIBUP Ritr, no gene assigned.
- 3-hydroxy R-ibuprofen [cytoplasm] -> 3-hydroxy R-ibuprofen [endoplasmic_reticulum]. 3HIBUP Ritr (reversible), no gene assigned.
- 3-hydroxy R-ibuprofen [cytoplasm] -> 3-hydroxy R-ibuprofen [extracellular]. Release of R-3-hydroxy-ibuprofen into hepatic vein, no gene assigned.
- 3-hydroxy R-ibuprofen [extracellular] -> 3-hydroxy R-ibuprofen [cytoplasm]. Release of R-3-hydroxy-ibuprofen into hepatic vein (reversible), no gene assigned.
- 3-hydroxy R-ibuprofen + Oxygen + 0.0167098 prot_D6RJ25 -> R-carboxy ibuprofen + H2O + H+ in the cytoplasm. Oxidation of R-3-hydroxy ibuprofen to R-carboxy ibuprofen, encoded by Cyp2c66.
- R-carboxy ibuprofen [cytoplasm] -> R-carboxy ibuprofen [extracellular]. Release of R-carboxy ibuprofen into hepatic vein, no gene assigned.
- R-carboxy ibuprofen [extracellular] -> R-carboxy ibuprofen [cytoplasm]. Release of R-carboxy ibuprofen into hepatic vein (reversible), no gene assigned.
- 3-hydroxy R-ibuprofen + Oxygen + 0.127567 prot_Q148B1 -> R-carboxy ibuprofen + H2O + H+ in the cytoplasm. Oxidation of R-3-hydroxy ibuprofen to R-carboxy ibuprofen, encoded by Cyp2c65.
- 3-hydroxy S-ibuprofen [endoplasmic_reticulum] + 0.0116948 prot_P70691 [cytoplasm] + Uridine-5'-Diphosphate-Glucuronate [endoplasmic_reticulum] -> 3-hydroxy S-ibuprofen-glucuronide [endoplasmic_reticulum] + Uridine Diphosphate [endoplasmic_reticulum]. Glucuronidation of S-3-hydroxy ibuprofen, encoded by Ugt1a2.
- 3-hydroxy S-ibuprofen [endoplasmic_reticulum] + 0.0117232 prot_Q6XL46 [cytoplasm] + Uridine-5'-Diphosphate-Glucuronate [endoplasmic_reticulum] -> 3-hydroxy S-ibuprofen-glucuronide [endoplasmic_reticulum] + Uridine Diphosphate [endoplasmic_reticulum]. Glucuronidation of S-3-hydroxy ibuprofen, encoded by Ugt1a9.
- 3-hydroxy S-ibuprofen [endoplasmic_reticulum] + 0.00440014 prot_D3Z7G0 [cytoplasm] + Uridine-5'-Diphosphate-Glucuronate [endoplasmic_reticulum] -> 3-hydroxy S-ibuprofen-glucuronide [endoplasmic_reticulum] + Uridine Diphosphate [endoplasmic_reticulum]. Glucuronidation of S-3-hydroxy ibuprofen, encoded by Ugt1a10.
- 3-hydroxy S-ibuprofen [endoplasmic_reticulum] + 0.0117464 prot_Q3UEI8 [cytoplasm] + Uridine-5'-Diphosphate-Glucuronate [endoplasmic_reticulum] -> 3-hydroxy S-ibuprofen-glucuronide [endoplasmic_reticulum] + Uridine Diphosphate [endoplasmic_reticulum]. Glucuronidation of S-3-hydroxy ibuprofen, encoded by Ugt2b35.
- 3-hydroxy S-ibuprofen [endoplasmic_reticulum] + 0.0113713 prot_B7ZP03 [cytoplasm] + Uridine-5'-Diphosphate-Glucuronate [endoplasmic_reticulum] -> 3-hydroxy S-ibuprofen-glucuronide [endoplasmic_reticulum] + Uridine Diphosphate [endoplasmic_reticulum]. Glucuronidation of S-3-hydroxy ibuprofen, encoded by Ugt2b36.
- 3-hydroxy S-ibuprofen [endoplasmic_reticulum] -> 3-hydroxy S-ibuprofen [cytoplasm]. 3HIBUP Sitr, no gene assigned.
- 3-hydroxy S-ibuprofen [cytoplasm] -> 3-hydroxy S-ibuprofen [endoplasmic_reticulum]. 3HIBUP Sitr (reversible), no gene assigned.
- 3-hydroxy S-ibuprofen [cytoplasm] -> 3-hydroxy S-ibuprofen [extracellular]. Release of S-3-hydroxy-ibuprofen into hepatic vein, no gene assigned.
- 3-hydroxy S-ibuprofen [extracellular] -> 3-hydroxy S-ibuprofen [cytoplasm]. Release of S-3-hydroxy-ibuprofen into hepatic vein (reversible), no gene assigned.
- 3-hydroxy S-ibuprofen + Oxygen + 0.0167098 prot_D6RJ25 -> S-carboxy ibuprofen + H2O + H+ in the cytoplasm. Oxidation of S-3-hydroxy ibuprofen to S-carboxy ibuprofen, encoded by Cyp2c66.
- S-carboxy ibuprofen [cytoplasm] -> S-carboxy ibuprofen [endoplasmic_reticulum]. CARIBUP Sitr, no gene assigned.
- S-carboxy ibuprofen [endoplasmic_reticulum] + 0.0116948 prot_P70691 [cytoplasm] + Uridine-5'-Diphosphate-Glucuronate [endoplasmic_reticulum] -> S-carboxy ibuprofen glucuronide [endoplasmic_reticulum] + Uridine Diphosphate [endoplasmic_reticulum]. Glucuronidation of S-carboxy ibuprofen, encoded by Ugt1a2.
- S-carboxy ibuprofen glucuronide [endoplasmic_reticulum] -> S-carboxy ibuprofen glucuronide [cytoplasm]. CARIBUPGLU Sitr (reversible), no gene assigned.
- S-carboxy ibuprofen glucuronide [cytoplasm] -> S-carboxy ibuprofen glucuronide [extracellular]. Release of S-carboxy ibuprofen glucuronide into hepatic vein, no gene assigned.
- S-carboxy ibuprofen glucuronide [extracellular] -> S-carboxy ibuprofen glucuronide [cytoplasm]. Release of S-carboxy ibuprofen glucuronide into hepatic vein (reversible), no gene assigned.
- S-carboxy ibuprofen glucuronide [cytoplasm] -> S-carboxy ibuprofen glucuronide [endoplasmic_reticulum]. CARIBUPGLU Sitr, no gene assigned.
- S-carboxy ibuprofen [endoplasmic_reticulum] + 0.0117232 prot_Q6XL46 [cytoplasm] + Uridine-5'-Diphosphate-Glucuronate [endoplasmic_reticulum] -> S-carboxy ibuprofen glucuronide [endoplasmic_reticulum] + Uridine Diphosphate [endoplasmic_reticulum]. Glucuronidation of S-carboxy ibuprofen, encoded by Ugt1a9.
- S-carboxy ibuprofen [endoplasmic_reticulum] + 0.00440014 prot_D3Z7G0 [cytoplasm] + Uridine-5'-Diphosphate-Glucuronate [endoplasmic_reticulum] -> S-carboxy ibuprofen glucuronide [endoplasmic_reticulum] + Uridine Diphosphate [endoplasmic_reticulum]. Glucuronidation of S-carboxy ibuprofen, encoded by Ugt1a10.
- S-carboxy ibuprofen [endoplasmic_reticulum] + 0.0117464 prot_Q3UEI8 [cytoplasm] + Uridine-5'-Diphosphate-Glucuronate [endoplasmic_reticulum] -> S-carboxy ibuprofen glucuronide [endoplasmic_reticulum] + Uridine Diphosphate [endoplasmic_reticulum]. Glucuronidation of S-carboxy ibuprofen, encoded by Ugt2b35.
- S-carboxy ibuprofen [endoplasmic_reticulum] + 0.0113713 prot_B7ZP03 [cytoplasm] + Uridine-5'-Diphosphate-Glucuronate [endoplasmic_reticulum] -> S-carboxy ibuprofen glucuronide [endoplasmic_reticulum] + Uridine Diphosphate [endoplasmic_reticulum]. Glucuronidation of S-carboxy ibuprofen, encoded by Ugt2b36.
- S-carboxy ibuprofen [endoplasmic_reticulum] -> S-carboxy ibuprofen [cytoplasm]. CARIBUP Sitr (reversible), no gene assigned.
- S-carboxy ibuprofen [cytoplasm] -> S-carboxy ibuprofen [extracellular]. Release of S-carboxy ibuprofen into hepatic vein, no gene assigned.
- S-carboxy ibuprofen [extracellular] -> S-carboxy ibuprofen [cytoplasm]. Release of S-carboxy ibuprofen into hepatic vein (reversible), no gene assigned.
- 3-hydroxy S-ibuprofen + Oxygen + 0.127567 prot_Q148B1 -> S-carboxy ibuprofen + H2O + H+ in the cytoplasm. Oxidation of S-3-hydroxy ibuprofen to S-carboxy ibuprofen, encoded by Cyp2c65.
- 3''-hydroxy-lovastatin lactone form + H2O + 1.55739 prot_Q99JS7 -> 3''-hydroxy-lovastatin acid form + H+ in the cytoplasm. Conversion of 3-hydroxy-lovastatin lactone to acid form, encoded by Pon3.
- 3''-hydroxy-lovastatin acid form [cytoplasm] + ATP [cytoplasm] + H2O [cytoplasm] -> 3''-hydroxy-lovastatin acid form [extracellular] + ADP [cytoplasm] + H+ [cytoplasm] + Orthophosphate [cytoplasm]. Release of 3-hydroxy-lovastatin acid form into bile, no gene assigned.
- 3''-hydroxy-lovastatin lactone form [endoplasmic_reticulum] -> 3''-hydroxy-lovastatin lactone form [cytoplasm]. 3HLVSTitr, no gene assigned.
- 3''-hydroxy-lovastatin lactone form [cytoplasm] -> 3''-hydroxy-lovastatin lactone form [endoplasmic_reticulum]. 3HLVSTitr (reversible), no gene assigned.
- 3'-S-hydroxy-pravastatin-CoA [mitochondrion] -> 3'-S-hydroxy-pravastatin-CoA [cytoplasm]. 3HPVSCOAitm, no gene assigned.
- 3'-S-hydroxy-pravastatin-CoA [cytoplasm] -> 3'-S-hydroxy-pravastatin-CoA [mitochondrion]. 3HPVSCOAitm (reversible), no gene assigned.
- 3'-S-hydroxy-pravastatin-CoA [cytoplasm] -> 3'-S-hydroxy-pravastatin-CoA [peroxisome]. 3HPVSCOAitx, no gene assigned.
- 3'-S-hydroxy-pravastatin-CoA [peroxisome] -> 3'-S-hydroxy-pravastatin-CoA [cytoplasm]. 3HPVSCOAitx (reversible), no gene assigned.
- 3'-S-hydroxy-pravastatin-tetranor-CoA [mitochondrion] -> 3'-S-hydroxy-pravastatin-tetranor-CoA [cytoplasm]. 3HPVSTETCOAitm, no gene assigned.
- 3'-S-hydroxy-pravastatin-tetranor-CoA [cytoplasm] -> 3'-S-hydroxy-pravastatin-tetranor-CoA [mitochondrion]. 3HPVSTETCOAitm (reversible), no gene assigned.
- 3'-S-hydroxy-pravastatin-tetranor-CoA [cytoplasm] -> 3'-S-hydroxy-pravastatin-tetranor-CoA [peroxisome]. 3HPVSTETCOAitx (reversible), no gene assigned.
- 3'-S-hydroxy-pravastatin-tetranor-CoA [peroxisome] -> 3'-S-hydroxy-pravastatin-tetranor-CoA [cytoplasm]. 3HPVSTETCOAitx, no gene assigned.
- 3'-S-hydroxy-pravastatin-tetranor [cytoplasm] + ATP [cytoplasm] + H2O [cytoplasm] + 0.313668 prot_Q9JL42 [cytoplasm] -> 3'-S-hydroxy-pravastatin-tetranor [extracellular] + ADP [cytoplasm] + H+ [cytoplasm] + Orthophosphate [cytoplasm]. Efflux of 3-S-hydroxy-pravastatin-tetranor into bile, encoded by Abcc2.
- 3'-S-hydroxy-pravastatin-tetranor [extracellular] -> 3'-S-hydroxy-pravastatin-tetranor [cytoplasm]. Exit of 3-S-hydroxy-pravastatin-tetranor into hepatic vein (reversible), no gene assigned.
- 3'-S-hydroxy-pravastatin-tetranor [cytoplasm] + ATP [cytoplasm] + H2O [cytoplasm] + 0.520854 prot_A0A0N4SWA2 [cytoplasm] -> 3'-S-hydroxy-pravastatin-tetranor [extracellular] + ADP [cytoplasm] + H+ [cytoplasm] + Orthophosphate [cytoplasm]. Efflux of 3-S-hydroxy-pravastatin-tetranor into bile, encoded by Abcg2.
- 3'-S-hydroxy-pravastatin-tetranor [cytoplasm] + ATP [cytoplasm] + H2O [cytoplasm] + 0.252748 prot_Q9JL39 [cytoplasm] -> 3'-S-hydroxy-pravastatin-tetranor [extracellular] + ADP [cytoplasm] + H+ [cytoplasm] + Orthophosphate [cytoplasm]. Efflux of 3-S-hydroxy-pravastatin-tetranor into bile, encoded by Abcb11.
- 3'-S-hydroxy-pravastatin-tetranor [cytoplasm] -> 3'-S-hydroxy-pravastatin-tetranor [extracellular]. Exit of 3-S-hydroxy-pravastatin-tetranor into hepatic vein, no gene assigned.
- 3-hydroxy-acetaminophen + S-Adenosyl-L-Methionine + 0.912804 prot_standard -> 3-methoxy-acetaminophen + S-Adenosyl-L-Homocysteine + H+ in the cytoplasm. Formation of 3-methoxy-acetaminophen in hepatocytes, no gene assigned.
- 3-methoxy-acetaminophen [cytoplasm] -> 3-methoxy-acetaminophen [endoplasmic_reticulum]. 3MEACMPitr, no gene assigned.
- 3-methoxy-acetaminophen [endoplasmic_reticulum] -> 3-methoxy-acetaminophen [cytoplasm]. 3MEACMPitr (reversible), no gene assigned.
- 3-methoxy-acetaminophen + S-Adenosyl-L-Homocysteine + 3'-Phosphoadenylyl Sulfate + 0.912804 prot_standard -> S-Adenosyl-L-Methionine + Adenosine 3,5-Bismonophosphate + sulphate-conjugate-3-methoxy-acetaminophen in the cytoplasm. Sulphation of 3-methoxy-acetaminophen in hepatocytes, no gene assigned.
- 2 S-Adenosyl-L-Methionine + H2O + des-isoproylpropionic-acid-fluvastatin-CoA + 0.912804 prot_standard -> 2 S-Adenosyl-L-Homocysteine + CoA + 2 H+ + des-isoproylpropionic-acid-fluvastatin in the cytoplasm. Thioesterase/ hydrolase for release of des-isoproylpropionic-acid-fluvastatin in hepatocytes, no gene assigned.
- S-Adenosyl-L-Homocysteine + AM1A (cyclosporine) + H+ + 0.912804 prot_standard -> AM1A4N (cyclosporine) + S-Adenosyl-L-Methionine in the cytoplasm. Demethylation of AM1A to AM1A4N in hepatocytes, no gene assigned.
- AM1A4N (cyclosporine) [cytoplasm] + ATP [cytoplasm] + H2O [cytoplasm] -> ADP [cytoplasm] + AM1A4N (cyclosporine) [extracellular] + H+ [cytoplasm] + Orthophosphate [cytoplasm]. Efflux of AM1A4N-cyclosporine into bile, no gene assigned.
- S-Adenosyl-L-Homocysteine + AM1c9 (cyclosporine) + H+ + 0.912804 prot_standard -> AM1c4N9 (cyclosporine) + S-Adenosyl-L-Methionine in the cytoplasm. Demethylation of AM1c9 to AM1c4N9 in hepatocytes (alternative mechanism), no gene assigned.
- AM1c4N9 (cyclosporine) [cytoplasm] + ATP [cytoplasm] + H2O [cytoplasm] -> ADP [cytoplasm] + AM1c4N9 (cyclosporine) [extracellular] + H+ [cytoplasm] + Orthophosphate [cytoplasm]. Efflux of AM1c4N9-cyclosporine into bile, no gene assigned.
- S-Adenosyl-L-Homocysteine + AM9 (cyclosporine) + H+ + 0.912804 prot_standard -> AM4N9 (cyclosporine) + S-Adenosyl-L-Methionine in the cytoplasm. Demethylation of AM9 to AM4N9 in hepatocytes, no gene assigned.
- AM4N9 (cyclosporine) [cytoplasm] -> AM4N9 (cyclosporine) [endoplasmic_reticulum]. AM4N9CSitr (reversible), no gene assigned.
- AM4N9 (cyclosporine) [endoplasmic_reticulum] -> AM4N9 (cyclosporine) [cytoplasm]. AM4N9CSitr, no gene assigned.
- AM4N9 (cyclosporine) [cytoplasm] -> AM4N9 (cyclosporine) [extracellular]. Efflux of AM4N9-cyclosporine into hepatic vein, no gene assigned.
- AM4N9 (cyclosporine) [extracellular] -> AM4N9 (cyclosporine) [cytoplasm]. Efflux of AM4N9-cyclosporine into hepatic vein (reversible), no gene assigned.
- AM4N9 (cyclosporine) [cytoplasm] + ATP [cytoplasm] + H2O [cytoplasm] -> ADP [cytoplasm] + AM4N9 (cyclosporine) [extracellular] + H+ [cytoplasm] + Orthophosphate [cytoplasm]. Efflux of AM4N9-cyclosporine into bile, no gene assigned.
- S-Adenosyl-L-Homocysteine + cyclosporine + H+ + 0.912804 prot_standard -> AM4N (cyclosporine) + S-Adenosyl-L-Methionine in the cytoplasm. Demethylation of cyclosporine to AM4N in hepatocytes, no gene assigned.
- AM4N (cyclosporine) [cytoplasm] -> AM4N (cyclosporine) [endoplasmic_reticulum]. AM4NCSitr, no gene assigned.
- AM4N (cyclosporine) [endoplasmic_reticulum] + H+ [endoplasmic_reticulum] + NADPH [endoplasmic_reticulum] + Oxygen [endoplasmic_reticulum] + 0.912804 prot_standard [cytoplasm] -> AM4N9 (cyclosporine) [endoplasmic_reticulum] + H2O [endoplasmic_reticulum] + NADP+ [endoplasmic_reticulum]. Oxidation of AM4N to AM4N9 in hepatocytes, no gene assigned.
- AM4N (cyclosporine) [endoplasmic_reticulum] -> AM4N (cyclosporine) [cytoplasm]. AM4NCSitr (reversible), no gene assigned.
- AM4N (cyclosporine) [cytoplasm] + ATP [cytoplasm] + H2O [cytoplasm] -> ADP [cytoplasm] + AM4N (cyclosporine) [extracellular] + H+ [cytoplasm] + Orthophosphate [cytoplasm]. Efflux of AM4N-cyclosporine into bile, no gene assigned.
- AM4N (cyclosporine) [extracellular] -> AM4N (cyclosporine) [cytoplasm]. Efflux of AM4N (cyclosporine) into portal blood (reversible), no gene assigned.
- AM4N (cyclosporine) [cytoplasm] -> AM4N (cyclosporine) [extracellular]. Efflux of AM4N (cyclosporine) into portal blood, no gene assigned.
- S-Adenosyl-L-Homocysteine + cerivastatin-M22 + H2O + H+ + 0.912804 prot_standard -> S-Adenosyl-L-Methionine + cerivastatin-M1 in the cytoplasm. De-lactonization of cerivastatin-M22 to cerivastatin-M1 in hepatocytes, no gene assigned.
- cerivastatin-M1 [cytoplasm] -> cerivastatin-M1 [extracellular]. Exit of cerivastatin-M1 into hepatic vein, no gene assigned.
- cerivastatin-M1 [extracellular] -> cerivastatin-M1 [cytoplasm]. Exit of cerivastatin-M1 into hepatic vein (reversible), no gene assigned.
- ATP [cytoplasm] + cerivastatin-M1 [cytoplasm] + H2O [cytoplasm] + 0.520854 prot_A0A0N4SWA2 [cytoplasm] -> ADP [cytoplasm] + cerivastatin-M1 [extracellular] + H+ [cytoplasm] + Orthophosphate [cytoplasm]. Efflux of cerivastatin-M1 into bile, encoded by Abcg2.
- S-Adenosyl-L-Homocysteine + cerivastatin-M31 + H2O + H+ + 0.912804 prot_standard -> S-Adenosyl-L-Methionine + cerivastatin-M23 in the cytoplasm. De-lactonization of cerivastatin-M31 to cerivastatin-M23 in hepatocytes, no gene assigned.
- ATP [cytoplasm] + cerivastatin-M23 [cytoplasm] + H2O [cytoplasm] + 0.520854 prot_A0A0N4SWA2 [cytoplasm] -> ADP [cytoplasm] + cerivastatin-M23 [extracellular] + H+ [cytoplasm] + Orthophosphate [cytoplasm]. Efflux of cerivastatin-M23 into bile, encoded by Abcg2.
- cerivastatin-M23 [extracellular] -> cerivastatin-M23 [cytoplasm]. Exit of cerivastatin-M23 into hepatic vein (reversible), no gene assigned.
- cerivastatin-M23 [cytoplasm] -> cerivastatin-M23 [extracellular]. Exit of cerivastatin-M23 into hepatic vein, no gene assigned.
- des-isoproylpropionic-acid-fluvastatin [cytoplasm] -> des-isoproylpropionic-acid-fluvastatin [extracellular]. Exit of des-isoproylpropionic-acid-fluvastatin into hepatic vein, no gene assigned.
- des-isoproylpropionic-acid-fluvastatin [extracellular] -> des-isoproylpropionic-acid-fluvastatin [cytoplasm]. Exit of des-isoproylpropionic-acid-fluvastatin into hepatic vein (reversible), no gene assigned.
- Adenosine 3,5-Bismonophosphate [cytoplasm] -> Adenosine 3,5-Bismonophosphate [endoplasmic_reticulum]. PAPitr (reversible), no gene assigned.
- Adenosine 3,5-Bismonophosphate [endoplasmic_reticulum] -> Adenosine 3,5-Bismonophosphate [cytoplasm]. PAPitr, no gene assigned.
- ATP [cytoplasm] + H2O [cytoplasm] + sulphate-conjugate-3-methoxy-acetaminophen [cytoplasm] -> ADP [cytoplasm] + H+ [cytoplasm] + Orthophosphate [cytoplasm] + sulphate-conjugate-3-methoxy-acetaminophen [extracellular]. Efflux of sulphate-conjugate-3-methoxy-acetaminophen into hepatic vein, no gene assigned.
- acetaminophen/paracetamol [endoplasmic_reticulum] + H+ [endoplasmic_reticulum] + NADPH [endoplasmic_reticulum] + Oxygen [endoplasmic_reticulum] + 0.128863 prot_P15392 [cytoplasm] -> 3-hydroxy-acetaminophen [endoplasmic_reticulum] + H2O [endoplasmic_reticulum] + NADP+ [endoplasmic_reticulum]. Oxidation of acetaminophen to 3-OH-acetaminophen in hepatocytes, encoded by Cyp2a4.
- 3-hydroxy-acetaminophen [endoplasmic_reticulum] -> 3-hydroxy-acetaminophen [cytoplasm]. 3OHACMPitr (reversible), no gene assigned.
- 3-hydroxy-acetaminophen [cytoplasm] -> 3-hydroxy-acetaminophen [endoplasmic_reticulum]. 3OHACMPitr, no gene assigned.
- 3-hydroxy-acetaminophen [cytoplasm] + ATP [cytoplasm] + H2O [cytoplasm] -> 3-hydroxy-acetaminophen [extracellular] + ADP [cytoplasm] + H+ [cytoplasm] + Orthophosphate [cytoplasm]. Efflux of 3-OH-acetaminophen into hepatic vein, no gene assigned.
- acetaminophen/paracetamol [endoplasmic_reticulum] + H+ [endoplasmic_reticulum] + NADPH [endoplasmic_reticulum] + Oxygen [endoplasmic_reticulum] + 0.0342229 prot_F7B9W9 [cytoplasm] -> 3-hydroxy-acetaminophen [endoplasmic_reticulum] + H2O [endoplasmic_reticulum] + NADP+ [endoplasmic_reticulum]. Oxidation of acetaminophen to 3-OH-acetaminophen in hepatocytes, encoded by Cyp2a5.
- acetaminophen/paracetamol [endoplasmic_reticulum] + H+ [endoplasmic_reticulum] + NADPH [endoplasmic_reticulum] + Oxygen [endoplasmic_reticulum] + 0.113145 prot_A0A1B0GSV7 [cytoplasm] -> 3-hydroxy-acetaminophen [endoplasmic_reticulum] + H2O [endoplasmic_reticulum] + NADP+ [endoplasmic_reticulum]. Oxidation of acetaminophen to 3-OH-acetaminophen in hepatocytes, encoded by Cyp2e1.
- 4-beta-OH-gliclazide [cytoplasm] + ATP [cytoplasm] + H2O [cytoplasm] -> 4-beta-OH-gliclazide [extracellular] + ADP [cytoplasm] + H+ [cytoplasm] + Orthophosphate [cytoplasm]. Excretion of 4-beta-OH-gliclazide into bile, no gene assigned.
- 4-beta-OH-gliclazide [extracellular] -> 4-beta-OH-gliclazide [cytoplasm]. Excretion of 4-beta-OH-gliclazide into hepatic vein (reversible), no gene assigned.
- 4-beta-OH-gliclazide [cytoplasm] -> 4-beta-OH-gliclazide [endoplasmic_reticulum]. 4BHGLZitr (reversible), no gene assigned.
- 4-beta-OH-gliclazide [endoplasmic_reticulum] -> 4-beta-OH-gliclazide [cytoplasm]. 4BHGLZitr, no gene assigned.
- 4-beta-OH-gliclazide [cytoplasm] -> 4-beta-OH-gliclazide [extracellular]. Excretion of 4-beta-OH-gliclazide into hepatic vein, no gene assigned.
- Gliclazide [endoplasmic_reticulum] + H+ [endoplasmic_reticulum] + NADPH [endoplasmic_reticulum] + Oxygen [endoplasmic_reticulum] + 0.912804 prot_standard [cytoplasm] -> 4-beta-OH-gliclazide [endoplasmic_reticulum] + H2O [endoplasmic_reticulum] + NADP+ [endoplasmic_reticulum]. Oxidation of gliclazide to 4-beta-OH-gliclazide in hepatocytes, no gene assigned.
- 4-OH-midazolam-glucuronide [endoplasmic_reticulum] -> 4-OH-midazolam-glucuronide [cytoplasm]. 4HMDGLUCitr, no gene assigned.
- 4-OH-midazolam-glucuronide [cytoplasm] -> 4-OH-midazolam-glucuronide [endoplasmic_reticulum]. 4HMDGLUCitr (reversible), no gene assigned.
- 4-OH-midazolam-glucuronide [cytoplasm] -> 4-OH-midazolam-glucuronide [extracellular]. Efflux of 4-OH-midazolam-glucuronide into hepatic vein, no gene assigned.
- 4-OH-midazolam-glucuronide [extracellular] -> 4-OH-midazolam-glucuronide [cytoplasm]. Efflux of 4-OH-midazolam-glucuronide into hepatic vein (reversible), no gene assigned.
- 4-OH-midazolam [endoplasmic_reticulum] + 0.0116537 prot_B2RT14 [cytoplasm] + Uridine-5'-Diphosphate-Glucuronate [endoplasmic_reticulum] -> 4-OH-midazolam-glucuronide [endoplasmic_reticulum] + H+ [endoplasmic_reticulum] + Uridine Diphosphate [endoplasmic_reticulum]. Glucuronidation of 4-OH-midazolam in enterocytes, encoded by Ugt1a5.
- 4-OH-midazolam [endoplasmic_reticulum] + 0.0118198 prot_Q91WH2 [cytoplasm] + Uridine-5'-Diphosphate-Glucuronate [endoplasmic_reticulum] -> 4-OH-midazolam-glucuronide [endoplasmic_reticulum] + H+ [endoplasmic_reticulum] + Uridine Diphosphate [endoplasmic_reticulum]. Glucuronidation of 4-OH-midazolam in enterocytes, encoded by Ugt2b38.
- 4-OH-midazolam [endoplasmic_reticulum] + 0.00972736 prot_E9PZ30 [cytoplasm] + Uridine-5'-Diphosphate-Glucuronate [endoplasmic_reticulum] -> 4-OH-midazolam-glucuronide [endoplasmic_reticulum] + H+ [endoplasmic_reticulum] + Uridine Diphosphate [endoplasmic_reticulum]. Glucuronidation of 4-OH-midazolam in enterocytes, encoded by Ugt2b34.
- 4-OH-midazolam [endoplasmic_reticulum] + 0.0117978 prot_Q8VCN3 [cytoplasm] + Uridine-5'-Diphosphate-Glucuronate [endoplasmic_reticulum] -> 4-OH-midazolam-glucuronide [endoplasmic_reticulum] + H+ [endoplasmic_reticulum] + Uridine Diphosphate [endoplasmic_reticulum]. Glucuronidation of 4-OH-midazolam in enterocytes, encoded by Ugt2b37.
- 4-OH-midazolam [endoplasmic_reticulum] + 0.0118091 prot_Q8K169 [cytoplasm] + Uridine-5'-Diphosphate-Glucuronate [endoplasmic_reticulum] -> 4-OH-midazolam-glucuronide [endoplasmic_reticulum] + H+ [endoplasmic_reticulum] + Uridine Diphosphate [endoplasmic_reticulum]. Glucuronidation of 4-OH-midazolam in enterocytes, encoded by Ugt2b5.
- 4-OH-midazolam [endoplasmic_reticulum] + 0.0113713 prot_B7ZP03 [cytoplasm] + Uridine-5'-Diphosphate-Glucuronate [endoplasmic_reticulum] -> 4-OH-midazolam-glucuronide [endoplasmic_reticulum] + H+ [endoplasmic_reticulum] + Uridine Diphosphate [endoplasmic_reticulum]. Glucuronidation of 4-OH-midazolam in enterocytes, encoded by Ugt2b36.
- 4-OH-midazolam [endoplasmic_reticulum] + 0.0117464 prot_Q3UEI8 [cytoplasm] + Uridine-5'-Diphosphate-Glucuronate [endoplasmic_reticulum] -> 4-OH-midazolam-glucuronide [endoplasmic_reticulum] + H+ [endoplasmic_reticulum] + Uridine Diphosphate [endoplasmic_reticulum]. Glucuronidation of 4-OH-midazolam in enterocytes, encoded by Ugt2b35.
- 4-OH-midazolam [endoplasmic_reticulum] + 0.01167 prot_Q8R084 [cytoplasm] + Uridine-5'-Diphosphate-Glucuronate [endoplasmic_reticulum] -> 4-OH-midazolam-glucuronide [endoplasmic_reticulum] + H+ [endoplasmic_reticulum] + Uridine Diphosphate [endoplasmic_reticulum]. Glucuronidation of 4-OH-midazolam in enterocytes, encoded by Ugt2b1.
- H+ [endoplasmic_reticulum] + Midazolam [endoplasmic_reticulum] + NADPH [endoplasmic_reticulum] + Oxygen [endoplasmic_reticulum] + 0.13059 prot_D3Z707 [cytoplasm] -> 4-OH-midazolam [endoplasmic_reticulum] + H2O [endoplasmic_reticulum] + NADP+ [endoplasmic_reticulum]. Oxidation of midazolam to 4-OH-midazolam in hepatocytes, encoded by Cyp3a25.
- 4-OH-midazolam [endoplasmic_reticulum] -> 4-OH-midazolam [cytoplasm]. 4OHMDZitr, no gene assigned.
- 4-OH-midazolam [cytoplasm] -> 4-OH-midazolam [endoplasmic_reticulum]. 4OHMDZitr (reversible), no gene assigned.
- 4-OH-midazolam [cytoplasm] -> 4-OH-midazolam [extracellular]. Efflux of 4-OH-midazolam into hepatic vein, no gene assigned.
- 4-OH-midazolam [extracellular] -> 4-OH-midazolam [cytoplasm]. Efflux of 4-OH-midazolam into hepatic vein (reversible), no gene assigned.
- H+ [endoplasmic_reticulum] + Midazolam [endoplasmic_reticulum] + NADPH [endoplasmic_reticulum] + Oxygen [endoplasmic_reticulum] + 0.526455 prot_Q3UW87 [cytoplasm] -> 4-OH-midazolam [endoplasmic_reticulum] + H2O [endoplasmic_reticulum] + NADP+ [endoplasmic_reticulum]. Oxidation of midazolam to 4-OH-midazolam in hepatocytes, encoded by Cyp3a13.
- H+ [endoplasmic_reticulum] + Midazolam [endoplasmic_reticulum] + NADPH [endoplasmic_reticulum] + Oxygen [endoplasmic_reticulum] + 0.357375 prot_Q2KHL4 [cytoplasm] -> 4-OH-midazolam [endoplasmic_reticulum] + H2O [endoplasmic_reticulum] + NADP+ [endoplasmic_reticulum]. Oxidation of midazolam to 4-OH-midazolam in hepatocytes, encoded by Cyp3a16.
- H+ [endoplasmic_reticulum] + Midazolam [endoplasmic_reticulum] + NADPH [endoplasmic_reticulum] + Oxygen [endoplasmic_reticulum] + 3.34191 prot_Q9EQW4 [cytoplasm] -> 4-OH-midazolam [endoplasmic_reticulum] + H2O [endoplasmic_reticulum] + NADP+ [endoplasmic_reticulum]. Oxidation of midazolam to 4-OH-midazolam in hepatocytes, encoded by Cyp3a44.
- H+ [endoplasmic_reticulum] + Midazolam [endoplasmic_reticulum] + NADPH [endoplasmic_reticulum] + Oxygen [endoplasmic_reticulum] + 0.304686 prot_Q3UEN8 [cytoplasm] -> 4-OH-midazolam [endoplasmic_reticulum] + H2O [endoplasmic_reticulum] + NADP+ [endoplasmic_reticulum]. Oxidation of midazolam to 4-OH-midazolam in hepatocytes, encoded by Cyp3a11.
- H+ [endoplasmic_reticulum] + Midazolam [endoplasmic_reticulum] + NADPH [endoplasmic_reticulum] + Oxygen [endoplasmic_reticulum] + 0.228801 prot_A0A0G2JE14 [cytoplasm] -> 4-OH-midazolam [endoplasmic_reticulum] + H2O [endoplasmic_reticulum] + NADP+ [endoplasmic_reticulum]. Oxidation of midazolam to 4-OH-midazolam in hepatocytes, encoded by Cyp3a59.
- H+ [endoplasmic_reticulum] + Midazolam [endoplasmic_reticulum] + NADPH [endoplasmic_reticulum] + Oxygen [endoplasmic_reticulum] + 1.23229 prot_D3YYZ0 [cytoplasm] -> 4-OH-midazolam [endoplasmic_reticulum] + H2O [endoplasmic_reticulum] + NADP+ [endoplasmic_reticulum]. Oxidation of midazolam to 4-OH-midazolam in hepatocytes, encoded by Cyp3a57.
- H+ [endoplasmic_reticulum] + Midazolam [endoplasmic_reticulum] + NADPH [endoplasmic_reticulum] + Oxygen [endoplasmic_reticulum] + 0.224103 prot_Q9JMA7 [cytoplasm] -> 4-OH-midazolam [endoplasmic_reticulum] + H2O [endoplasmic_reticulum] + NADP+ [endoplasmic_reticulum]. Oxidation of midazolam to 4-OH-midazolam in hepatocytes, encoded by Cyp3a41b.
- H+ [endoplasmic_reticulum] + Midazolam [endoplasmic_reticulum] + NADPH [endoplasmic_reticulum] + Oxygen [endoplasmic_reticulum] + 0.131597 prot_Q9JMA7 [cytoplasm] -> 4-OH-midazolam [endoplasmic_reticulum] + H2O [endoplasmic_reticulum] + NADP+ [endoplasmic_reticulum]. Oxidation of midazolam to 4-OH-midazolam in hepatocytes, encoded by Cyp3a41a.
- 6-alpha-OH-gliclazide [cytoplasm] + ATP [cytoplasm] + H2O [cytoplasm] -> 6-alpha-OH-gliclazide [extracellular] + ADP [cytoplasm] + H+ [cytoplasm] + Orthophosphate [cytoplasm]. Excretion of 6-alpha-OH-gliclazide into bile, no gene assigned.
- 6-alpha-OH-gliclazide [extracellular] -> 6-alpha-OH-gliclazide [cytoplasm]. Excretion of 6-alpha-OH-gliclazide into hepatic vein (reversible), no gene assigned.
- 6-alpha-OH-gliclazide [cytoplasm] -> 6-alpha-OH-gliclazide [endoplasmic_reticulum]. 6AHGLZitr (reversible), no gene assigned.
- 6-alpha-OH-gliclazide [endoplasmic_reticulum] -> 6-alpha-OH-gliclazide [cytoplasm]. 6AHGLZitr, no gene assigned.
- 6-alpha-OH-gliclazide [cytoplasm] -> 6-alpha-OH-gliclazide [extracellular]. Excretion of 6-alpha-OH-gliclazide into hepatic vein, no gene assigned.
- Gliclazide [endoplasmic_reticulum] + H+ [endoplasmic_reticulum] + NADPH [endoplasmic_reticulum] + Oxygen [endoplasmic_reticulum] + 0.912804 prot_standard [cytoplasm] -> 6-alpha-OH-gliclazide [endoplasmic_reticulum] + H2O [endoplasmic_reticulum] + NADP+ [endoplasmic_reticulum]. Oxidation of gliclazide to 6-alpha-OH-gliclazide in hepatocytes, no gene assigned.
- 6-beta-OH-gliclazide [cytoplasm] + ATP [cytoplasm] + H2O [cytoplasm] -> 6-beta-OH-gliclazide [extracellular] + ADP [cytoplasm] + H+ [cytoplasm] + Orthophosphate [cytoplasm]. Excretion of 6-beta-OH-gliclazide into bile, no gene assigned.
- 6-beta-OH-gliclazide [extracellular] -> 6-beta-OH-gliclazide [cytoplasm]. Excretion of 6-beta-OH-gliclazide into hepatic vein (reversible), no gene assigned.
- 6-beta-OH-gliclazide [cytoplasm] -> 6-beta-OH-gliclazide [endoplasmic_reticulum]. 6BHGLZitr (reversible), no gene assigned.
- 6-beta-OH-gliclazide [endoplasmic_reticulum] + 0.912804 prot_standard [cytoplasm] + Uridine-5'-Diphosphate-Glucuronate [endoplasmic_reticulum] -> 6-beta-OH-gliclazide-glucuronide [endoplasmic_reticulum] + H+ [endoplasmic_reticulum] + Uridine Diphosphate [endoplasmic_reticulum]. Glucuronidation of 6-beta-OH-gliclazide-glucuronide in hepatocytes, no gene assigned.
- 6-beta-OH-gliclazide-glucuronide [endoplasmic_reticulum] -> 6-beta-OH-gliclazide-glucuronide [cytoplasm]. 6BHGLZGLCitr, no gene assigned.
- 6-beta-OH-gliclazide-glucuronide [cytoplasm] + ATP [cytoplasm] + H2O [cytoplasm] -> 6-beta-OH-gliclazide-glucuronide [extracellular] + ADP [cytoplasm] + H+ [cytoplasm] + Orthophosphate [cytoplasm]. Excretion of 6-beta-OH-gliclazide-glucuronide into bile, no gene assigned.
- 6-beta-OH-gliclazide-glucuronide [extracellular] -> 6-beta-OH-gliclazide-glucuronide [cytoplasm]. Excretion of 6-beta-OH-gliclazide-glucuronide into hepatic vein (reversible), no gene assigned.
- 6-beta-OH-gliclazide-glucuronide [cytoplasm] -> 6-beta-OH-gliclazide-glucuronide [endoplasmic_reticulum]. 6BHGLZGLCitr (reversible), no gene assigned.
- 6-beta-OH-gliclazide-glucuronide [cytoplasm] -> 6-beta-OH-gliclazide-glucuronide [extracellular]. Excretion of 6-beta-OH-gliclazide-glucuronide into hepatic vein, no gene assigned.
- 6-beta-OH-gliclazide [endoplasmic_reticulum] -> 6-beta-OH-gliclazide [cytoplasm]. 6BHGLZitr, no gene assigned.
- 6-beta-OH-gliclazide [cytoplasm] -> 6-beta-OH-gliclazide [extracellular]. Excretion of 6-beta-OH-gliclazide into hepatic vein, no gene assigned.
- Gliclazide [endoplasmic_reticulum] + H+ [endoplasmic_reticulum] + NADPH [endoplasmic_reticulum] + Oxygen [endoplasmic_reticulum] + 288.067 prot_D6RJ25 [cytoplasm] -> 6-beta-OH-gliclazide [endoplasmic_reticulum] + H2O [endoplasmic_reticulum] + NADP+ [endoplasmic_reticulum]. Oxidation of gliclazide to 6-beta-OH-gliclazide in hepatocytes, encoded by Cyp2c66.
- Gliclazide [endoplasmic_reticulum] + H+ [endoplasmic_reticulum] + NADPH [endoplasmic_reticulum] + Oxygen [endoplasmic_reticulum] + 0.127567 prot_Q148B1 [cytoplasm] -> 6-beta-OH-gliclazide [endoplasmic_reticulum] + H2O [endoplasmic_reticulum] + NADP+ [endoplasmic_reticulum]. Oxidation of gliclazide to 6-beta-OH-gliclazide in hepatocytes, encoded by Cyp2c65.
- Gliclazide [endoplasmic_reticulum] + H+ [endoplasmic_reticulum] + NADPH [endoplasmic_reticulum] + Oxygen [endoplasmic_reticulum] + 0.127608 prot_P56655 [cytoplasm] -> 6-beta-OH-gliclazide [endoplasmic_reticulum] + H2O [endoplasmic_reticulum] + NADP+ [endoplasmic_reticulum]. Oxidation of gliclazide to 6-beta-OH-gliclazide in hepatocytes, encoded by Cyp2c38.
- Gliclazide [endoplasmic_reticulum] + H+ [endoplasmic_reticulum] + NADPH [endoplasmic_reticulum] + Oxygen [endoplasmic_reticulum] + 0.126443 prot_Q64458 [cytoplasm] -> 6-beta-OH-gliclazide [endoplasmic_reticulum] + H2O [endoplasmic_reticulum] + NADP+ [endoplasmic_reticulum]. Oxidation of gliclazide to 6-beta-OH-gliclazide in hepatocytes, encoded by Cyp2c29.
- Gliclazide [endoplasmic_reticulum] + H+ [endoplasmic_reticulum] + NADPH [endoplasmic_reticulum] + Oxygen [endoplasmic_reticulum] + 0.126695 prot_P56656 [cytoplasm] -> 6-beta-OH-gliclazide [endoplasmic_reticulum] + H2O [endoplasmic_reticulum] + NADP+ [endoplasmic_reticulum]. Oxidation of gliclazide to 6-beta-OH-gliclazide in hepatocytes, encoded by Cyp2c39.
- Gliclazide [endoplasmic_reticulum] + H+ [endoplasmic_reticulum] + NADPH [endoplasmic_reticulum] + Oxygen [endoplasmic_reticulum] + 10.2836 prot_Q91W87 [cytoplasm] -> 6-beta-OH-gliclazide [endoplasmic_reticulum] + H2O [endoplasmic_reticulum] + NADP+ [endoplasmic_reticulum]. Oxidation of gliclazide to 6-beta-OH-gliclazide in hepatocytes, encoded by Cyp2d22.
- 6'-beta-hydroxy-lovastatin-acid form [endoplasmic_reticulum] -> 6'-beta-hydroxy-lovastatin-acid form [cytoplasm]. 6HLVSTACIDitr, no gene assigned.
- 6'-beta-hydroxy-lovastatin-acid form [cytoplasm] -> 6'-beta-hydroxy-lovastatin-acid form [endoplasmic_reticulum]. 6HLVSTACIDitr (reversible), no gene assigned.
- 6'-beta-hydroxy-lovastatin-acid form + 0.912804 prot_standard -> 3'-hydroxy-iso-delta-4',5'-hydroxy acid form of lovastatin in the cytoplasm. Acid catalyzed rearrangement of 6-beta-hydroxy-lovastatin-acid form, no gene assigned.
- ATP [cytoplasm] + H2O [cytoplasm] + 3'-hydroxy-iso-delta-4',5'-hydroxy acid form of lovastatin [cytoplasm] + 0.672299 prot_A0A0G2JF49 [cytoplasm] -> ADP [cytoplasm] + H+ [cytoplasm] + 3'-hydroxy-iso-delta-4',5'-hydroxy acid form of lovastatin [extracellular] + Orthophosphate [cytoplasm]. Release of 3-hydroxy-iso-delta-4,5-hydroxy acid form of lovastatin into bile, encoded by Abcb1b.
- 6'-beta-hydroxy-lovastatin lactone form + H2O + 1.55739 prot_Q99JS7 -> 6'-beta-hydroxy-lovastatin-acid form + H+ in the cytoplasm. Conversion of lactone form of 6-beta-hydroxy-lovastatin to acid form, encoded by Pon3.
- 6'-beta-hydroxy-lovastatin lactone form [endoplasmic_reticulum] -> 6'-beta-hydroxy-lovastatin lactone form [cytoplasm]. 6HLVSTitr, no gene assigned.
- 6'-beta-hydroxy-lovastatin lactone form [cytoplasm] -> 6'-beta-hydroxy-lovastatin lactone form [endoplasmic_reticulum]. 6HLVSTitr (reversible), no gene assigned.
- 6'-beta-hydroxy-lovastatin lactone form [cytoplasm] -> 6'-beta-hydroxy-lovastatin lactone form [extracellular]. Uptake of 6-beta-hydroxy-lovastatin by hepatocytes (reversible), no gene assigned.

Subsystem: Drug metabolism